siroheme biosynthesis in an organism or community that the file does not name
Subsystem of R_intestinalis_L182 (cumbof/muODE), a genome-scale metabolic model of an organism or community that the file does not name. It holds 5 reactions and 1 gene.

- 2 S-Adenosyl-L-methionine + UroporphyrinogenIII ⇌ H+ + 2 S-Adenosyl-homocysteine + Precorrin 2 in the cytosol. S-Adenosyl-L-methionine:uroporphyrin-III C-methyltransferase (EC 2.1.1.107), encoded by LR027880_1_240.
- S-Adenosyl-L-methionine + UroporphyrinogenIII ⇌ H+ + S-Adenosyl-homocysteine + Precorrin 1 in the cytosol. S-adenosyl-L-methionine:uroporphyrinogen-III C-methyltransferase (EC 2.1.1.107), encoded by LR027880_1_240.
- S-Adenosyl-L-methionine + Precorrin 1 ⇌ S-Adenosyl-homocysteine + Precorrin 2 in the cytosol. S-adenosyl-L-methionine:precorrin-1 C-methyltransferase (EC 2.1.1.107), encoded by LR027880_1_240.
- NAD + Precorrin 2 → 2 H+ + NADH + Sirohydrochlorin in the cytosol. S-Adenosyl-L-methionine:uroporphyrin-III C-methyltransferase (EC 1.3.1.76), encoded by LR027880_1_240.
- Sirohydrochlorin + Fe2+ → 2 H+ + Siroheme in the cytosol. S-Adenosyl-L-methionine:uroporphyrin-III C-methyltransferase (EC 4.99.1.4), encoded by LR027880_1_240.